AGORA2 Escherichia coli KTE95: Transport, periplasmatic (part 3 of 6)
Organism: Escherichia coli KTE95
1134 reactions.

- cerivastatin-M1-glucuronide [periplasm] + H+ [periplasm] → cerivastatin-M1-glucuronide [cytosol] + H+ [cytosol]. Glucuronate transport in via proton symport cerivastatin-M1-glucuronide, periplasmatic, no gene assigned.
- cerivastatin-M23-glucuronide [extracellular space] ⇌ cerivastatin-M23-glucuronide [periplasm]. cerivastatin-M23-glucuronide diffusion extracellular to periplasm, no gene assigned.
- cerivastatin-M23-glucuronide [periplasm] + H+ [periplasm] → cerivastatin-M23-glucuronide [cytosol] + H+ [cytosol]. Glucuronate transport in via proton symport cerivastatin-M23-glucuronide, periplasmatic, no gene assigned.
- Cyanate [extracellular space] ⇌ Cyanate [periplasm]. Cyanate diffusion extracellular to periplasm, no gene assigned.
- Cyanate [periplasm] + H+ [periplasm] → Cyanate [cytosol] + H+ [cytosol]. Cyanate transport via proton symport, periplasmatic, no gene assigned.
- Cytidine [extracellular space] ⇌ Cytidine [periplasm]. Cytidine diffusion extracellular to periplasm, no gene assigned.
- Cytidine [periplasm] + H+ [periplasm] → Cytidine [cytosol] + H+ [cytosol]. cytidine transport in via proton symport, periplasmatic, no gene assigned.
- Cytidine [periplasm] + Sodium [periplasm] → Cytidine [cytosol] + Sodium [cytosol]. Cytidine Transport in via Sodium Symport, periplasmatic, no gene assigned.
- Clonazepam [extracellular space] ⇌ Clonazepam [periplasm]. Clonazepam diffusion extracellular to periplasm, no gene assigned.
- Deaminated Amiodarone Glucuronide (M14) [extracellular space] ⇌ Deaminated Amiodarone Glucuronide (M14) [periplasm]. Deaminated Amiodarone Glucuronide (M14) diffusion extracellular to periplasm, no gene assigned.
- Deaminated Amiodarone Glucuronide (M14) [periplasm] + H+ [periplasm] → Deaminated Amiodarone Glucuronide (M14) [cytosol] + H+ [cytosol]. Glucuronate transport in via proton symport Deaminated Amiodarone Glucuronide (M14), periplasmatic, no gene assigned.
- Deaminated Amiodarone (M5) [cytosol] → Deaminated Amiodarone (M5) [periplasm]. beta-glucuronidase reaction product export Deaminated Amiodarone (M5), periplasmatic, no gene assigned.
- Deaminated Amiodarone (M5) [extracellular space] ⇌ Deaminated Amiodarone (M5) [periplasm]. Deaminated Amiodarone (M5) diffusion extracellular to periplasm, no gene assigned.
- 2-deoxyadenosine [extracellular space] ⇌ 2-deoxyadenosine [periplasm]. 2-deoxyadenosine diffusion extracellular to periplasm, no gene assigned.
- 2-deoxyadenosine [periplasm] + H+ [periplasm] ⇌ 2-deoxyadenosine [cytosol] + H+ [cytosol]. deoxyadenosine transport in via proton symport reversible, periplasmatic, no gene assigned.
- Diclofenac Acyl Glucuronide [extracellular space] ⇌ Diclofenac Acyl Glucuronide [periplasm]. Diclofenac Acyl Glucuronide diffusion extracellular to periplasm, no gene assigned.
- Diclofenac Acyl Glucuronide [periplasm] + H+ [periplasm] → Diclofenac Acyl Glucuronide [cytosol] + H+ [cytosol]. Glucuronate transport in via proton symport Diclofenac Acyl Glucuronide, periplasmatic, no gene assigned.
- Diclofenac [cytosol] → Diclofenac [periplasm]. beta-glucuronidase reaction product export Diclofenac, periplasmatic, no gene assigned.
- Diclofenac [extracellular space] ⇌ Diclofenac [periplasm]. Diclofenac diffusion extracellular to periplasm, no gene assigned.
- deoxycholic acid [extracellular space] ⇌ deoxycholic acid [periplasm]. deoxycholic acid diffusion extracellular to periplasm, no gene assigned.
- Deoxycytidine [extracellular space] ⇌ Deoxycytidine [periplasm]. Deoxycytidine diffusion extracellular to periplasm, no gene assigned.
- Deoxycytidine [periplasm] + H+ [periplasm] ⇌ Deoxycytidine [cytosol] + H+ [cytosol]. deoxycytidine transport in via proton symport reversible, periplasmatic, no gene assigned.
- Di-N-Desethylamiodarone Glucuronide Conjugate (DDEA_Glc) [extracellular space] ⇌ Di-N-Desethylamiodarone Glucuronide Conjugate (DDEA_Glc) [periplasm]. Di-N-Desethylamiodarone Glucuronide Conjugate (DDEA_Glc)  diffusion extracellular to periplasm, no gene assigned.
- Di-N-Desethylamiodarone Glucuronide Conjugate (DDEA_Glc) [periplasm] + H+ [periplasm] → Di-N-Desethylamiodarone Glucuronide Conjugate (DDEA_Glc) [cytosol] + H+ [cytosol]. Glucuronate transport in via proton symport Di-N-Desethylamiodarone Glucuronide Conjugate (DDEA_Glc), periplasmatic, no gene assigned.
- Di-N-Desethylamiodarone (DDEA) [cytosol] → Di-N-Desethylamiodarone (DDEA) [periplasm]. beta-glucuronidase reaction product export Di-N-Desethylamiodarone (DDEA), periplasmatic, no gene assigned.
- Di-N-Desethylamiodarone (DDEA) [extracellular space] ⇌ Di-N-Desethylamiodarone (DDEA) [periplasm]. Di-N-Desethylamiodarone (DDEA)  diffusion extracellular to periplasm, no gene assigned.
- Desmethylastemozole Glucuronide [extracellular space] ⇌ Desmethylastemozole Glucuronide [periplasm]. Desmethylastemozole Glucuronide diffusion extracellular to periplasm, no gene assigned.
- Desmethylastemozole Glucuronide [periplasm] + H+ [periplasm] → Desmethylastemozole Glucuronide [cytosol] + H+ [cytosol]. Glucuronate transport in via proton symport Desmethylastemozole Glucuronide, periplasmatic, no gene assigned.
- Desmethylastemizole [cytosol] → Desmethylastemizole [periplasm]. beta-glucuronidase reaction product export Desmethylastemizole, periplasmatic, no gene assigned.
- Desmethylastemizole [extracellular space] ⇌ Desmethylastemizole [periplasm]. Desmethylastemizole diffusion extracellular to periplasm, no gene assigned.
- Gemcitabine [extracellular space] ⇌ Gemcitabine [periplasm]. Gemcitabine diffusion extracellular to periplasm, no gene assigned.
- Gemcitabine + H2O + H+ → 2,2-Difluorodeoxyuridine + Ammonium in the periplasm. Cytidine Deaminase (Gemcitabine), periplasmatic, no gene assigned.
- 2,2-Difluorodeoxyuridine [extracellular space] ⇌ 2,2-Difluorodeoxyuridine [periplasm]. 2,2-Difluorodeoxyuridine diffusion extracellular to periplasm, no gene assigned.
- glycochenodeoxycholate [extracellular space] ⇌ glycochenodeoxycholate [periplasm]. glycochenodeoxycholate diffusion extracellular to periplasm, no gene assigned.
- Deoxyguanosine [extracellular space] ⇌ Deoxyguanosine [periplasm]. Deoxyguanosine diffusion extracellular to periplasm, no gene assigned.
- Deoxyguanosine [periplasm] + H+ [periplasm] → Deoxyguanosine [cytosol] + H+ [cytosol]. deoxyguanosine transport in via proton symport, periplasmatic, no gene assigned.
- 5,6-Dihydro-5-fluorouracil [extracellular space] ⇌ 5,6-Dihydro-5-fluorouracil [periplasm]. 5,6-Dihydro-5-fluorouracil diffusion extracellular to periplasm, no gene assigned.
- 5,6-Dihydro-5-fluorouracil [periplasm] ⇌ 5,6-Dihydro-5-fluorouracil [cytosol]. 5,6-Dihydro 5-Fluoro Uracil Transport via Faciliated Diffusion, periplasmatic, no gene assigned.
- 2,3-dihydroxicinnamic acid [extracellular space] ⇌ 2,3-dihydroxicinnamic acid [periplasm]. 2,3-dihydroxicinnamic acid diffusion extracellular to periplasm, no gene assigned.
- 2,3-dihydroxicinnamic acid [periplasm] + H+ [periplasm] ⇌ 2,3-dihydroxicinnamic acid [cytosol] + H+ [cytosol]. 2,3-dihydroxicinnamic acid transport in via proton symport reversible, periplasmatic, no gene assigned.
- 3-(2,3-Dihydroxyphenyl)propanoate [extracellular space] ⇌ 3-(2,3-Dihydroxyphenyl)propanoate [periplasm]. 3-(2,3-Dihydroxyphenyl)propanoate diffusion extracellular to periplasm, no gene assigned.
- 3-(2,3-Dihydroxyphenyl)propanoate [periplasm] + H+ [periplasm] ⇌ 3-(2,3-Dihydroxyphenyl)propanoate [cytosol] + H+ [cytosol]. 3-(2,3-Dihydroxyphenyl)propanoate transport in via proton symport reversible, periplasmatic, no gene assigned.
- Digoxin 16-Glucuronide [extracellular space] ⇌ Digoxin 16-Glucuronide [periplasm]. Digoxin 16-Glucuronide diffusion extracellular to periplasm, no gene assigned.
- Digoxin 16-Glucuronide [periplasm] + H+ [periplasm] → Digoxin 16-Glucuronide [cytosol] + H+ [cytosol]. Glucuronate transport in via proton symport Digoxin 16-Glucuronide, periplasmatic, no gene assigned.
- Digoxin [cytosol] → Digoxin [periplasm]. beta-glucuronidase reaction product export Digoxin, periplasmatic, no gene assigned.
- Digoxin [extracellular space] ⇌ Digoxin [periplasm]. Digoxin diffusion extracellular to periplasm, no gene assigned.
- Deoxyinosine [extracellular space] ⇌ Deoxyinosine [periplasm]. Deoxyinosine diffusion extracellular to periplasm, no gene assigned.
- Deoxyinosine [periplasm] + H+ [periplasm] → Deoxyinosine [cytosol] + H+ [cytosol]. deoxyinosine transport in via proton symport, periplasmatic, no gene assigned.
- Deleobuvir Glucuronide [extracellular space] ⇌ Deleobuvir Glucuronide [periplasm]. Deleobuvir Glucuronide diffusion extracellular to periplasm, no gene assigned.
- Deleobuvir Glucuronide [periplasm] + H+ [periplasm] → Deleobuvir Glucuronide [cytosol] + H+ [cytosol]. Glucuronate transport in via proton symport Deleobuvir Glucuronide, periplasmatic, no gene assigned.
- Deleobuvir [cytosol] → Deleobuvir [periplasm]. beta-glucuronidase reaction product export Deleobuvir, periplasmatic, no gene assigned.
- Deleobuvir [extracellular space] ⇌ Deleobuvir [periplasm]. Deleobuvir diffusion extracellular to periplasm, no gene assigned.
- Dimethylamine [extracellular space] ⇌ Dimethylamine [periplasm]. Dimethylamine diffusion extracellular to periplasm, no gene assigned.
- Dimethylamine [periplasm] + H+ [periplasm] ⇌ Dimethylamine [cytosol] + H+ [cytosol]. Dimethylamine transport via proton symport, reversible, periplasmatic, no gene assigned.
- 5-O-Desmethyl Donepezil [cytosol] → 5-O-Desmethyl Donepezil [periplasm]. beta-glucuronidase reaction product export 5-O-Desmethyl Donepezil, periplasmatic, no gene assigned.
- 5-O-Desmethyl Donepezil [extracellular space] ⇌ 5-O-Desmethyl Donepezil [periplasm]. 5-O-Desmethyl Donepezil diffusion extracellular to periplasm, no gene assigned.
- 6-O-Desmethyldonepezil [cytosol] → 6-O-Desmethyldonepezil [periplasm]. beta-glucuronidase reaction product export 6-O-Desmethyldonepezil, periplasmatic, no gene assigned.
- 6-O-Desmethyldonepezil [extracellular space] ⇌ 6-O-Desmethyldonepezil [periplasm]. 6-O-Desmethyldonepezil diffusion extracellular to periplasm, no gene assigned.
- Donepezil Metabolite M11 [extracellular space] ⇌ Donepezil Metabolite M11 [periplasm]. Donepezil Metabolite M11 diffusion extracellular to periplasm, no gene assigned.
- Donepezil Metabolite M11 [periplasm] + H+ [periplasm] → Donepezil Metabolite M11 [cytosol] + H+ [cytosol]. Glucuronate transport in via proton symport Donepezil Metabolite M11, periplasmatic, no gene assigned.
- Donepezil Metabolite M12 [extracellular space] ⇌ Donepezil Metabolite M12 [periplasm]. Donepezil Metabolite M12 diffusion extracellular to periplasm, no gene assigned.
- Donepezil Metabolite M12 [periplasm] + H+ [periplasm] → Donepezil Metabolite M12 [cytosol] + H+ [cytosol]. Glucuronate transport in via proton symport Donepezil Metabolite M12, periplasmatic, no gene assigned.
- Donepezil Metabolite M13 [extracellular space] ⇌ Donepezil Metabolite M13 [periplasm]. Donepezil Metabolite M13 diffusion extracellular to periplasm, no gene assigned.
- Donepezil Metabolite M13 [periplasm] + H+ [periplasm] → Donepezil Metabolite M13 [cytosol] + H+ [cytosol]. Glucuronate transport in via proton symport Donepezil Metabolite M13, periplasmatic, no gene assigned.
- Donepezil Metabolite M14 [extracellular space] ⇌ Donepezil Metabolite M14 [periplasm]. Donepezil Metabolite M14 diffusion extracellular to periplasm, no gene assigned.
- Donepezil Metabolite M14 [periplasm] + H+ [periplasm] → Donepezil Metabolite M14 [cytosol] + H+ [cytosol]. Glucuronate transport in via proton symport Donepezil Metabolite M14, periplasmatic, no gene assigned.
- Donepezil Metabolite M9 [cytosol] → Donepezil Metabolite M9 [periplasm]. beta-glucuronidase reaction product export Donepezil Metabolite M9, periplasmatic, no gene assigned.
- Donepezil Metabolite M9 [extracellular space] ⇌ Donepezil Metabolite M9 [periplasm]. Donepezil Metabolite M9 diffusion extracellular to periplasm, no gene assigned.
- Etravarine Dihydroxylated Glucuronide [extracellular space] ⇌ Etravarine Dihydroxylated Glucuronide [periplasm]. Etravarine Dihydroxylated Glucuronide diffusion extracellular to periplasm, no gene assigned.
- Etravarine Dihydroxylated Glucuronide [periplasm] + H+ [periplasm] → Etravarine Dihydroxylated Glucuronide [cytosol] + H+ [cytosol]. Glucuronate transport in via proton symport Etravarine Dihydroxylated Glucuronide, periplasmatic, no gene assigned.
- Etravarine Dihydroxylated (M4, M5, M6) [cytosol] → Etravarine Dihydroxylated (M4, M5, M6) [periplasm]. beta-glucuronidase reaction product export Etravarine Dihydroxylated (M4  M5  M6), periplasmatic, no gene assigned.
- Etravarine Dihydroxylated (M4, M5, M6) [extracellular space] ⇌ Etravarine Dihydroxylated (M4, M5, M6) [periplasm]. Etravarine Dihydroxylated (M4, M5, M6) diffusion extracellular to periplasm, no gene assigned.
- Dihydroxyvoriconazole Glucuronide [extracellular space] ⇌ Dihydroxyvoriconazole Glucuronide [periplasm]. Dihydroxyvoriconazole Glucuronide diffusion extracellular to periplasm, no gene assigned.
- Dihydroxyvoriconazole Glucuronide [periplasm] + H+ [periplasm] → Dihydroxyvoriconazole Glucuronide [cytosol] + H+ [cytosol]. Glucuronate transport in via proton symport Dihydroxyvoriconazole Glucuronide, periplasmatic, no gene assigned.
- Dihydroxyvoriconazole [cytosol] → Dihydroxyvoriconazole [periplasm]. beta-glucuronidase reaction product export Dihydroxyvoriconazole, periplasmatic, no gene assigned.
- Dihydroxyvoriconazole [extracellular space] ⇌ Dihydroxyvoriconazole [periplasm]. Dihydroxyvoriconazole diffusion extracellular to periplasm, no gene assigned.
- 2-deoxy-D-ribose [extracellular space] ⇌ 2-deoxy-D-ribose [periplasm]. 2-deoxy-D-ribose diffusion extracellular to periplasm, no gene assigned.
- ATP [cytosol] + 2-deoxy-D-ribose [periplasm] + H2O [cytosol] → ADP [cytosol] + 2-deoxy-D-ribose [cytosol] + H+ [cytosol] + phosphate [cytosol]. Deoxyribose transport via ABC system, periplasmatic, no gene assigned.
- Deoxyuridine [extracellular space] ⇌ Deoxyuridine [periplasm]. Deoxyuridine diffusion extracellular to periplasm, no gene assigned.
- Deoxyuridine [periplasm] + H+ [periplasm] → Deoxyuridine [cytosol] + H+ [cytosol]. deoxyuridine transport in via proton symport, periplasmatic, no gene assigned.
- Dextrorphan O-Glucuronide [extracellular space] ⇌ Dextrorphan O-Glucuronide [periplasm]. Dextrorphan O-Glucuronide diffusion extracellular to periplasm, no gene assigned.
- Dextrorphan O-Glucuronide [periplasm] + H+ [periplasm] → Dextrorphan O-Glucuronide [cytosol] + H+ [cytosol]. Glucuronate transport in via proton symport Dextrorphan O-Glucuronide, periplasmatic, no gene assigned.
- Dextrorphan [cytosol] → Dextrorphan [periplasm]. beta-glucuronidase reaction product export Dextrorphan, periplasmatic, no gene assigned.
- Dextrorphan [extracellular space] ⇌ Dextrorphan [periplasm]. Dextrorphan diffusion extracellular to periplasm, no gene assigned.
- Efavirenz Glucuronide [extracellular space] ⇌ Efavirenz Glucuronide [periplasm]. Efavirenz Glucuronide diffusion extracellular to periplasm, no gene assigned.
- Efavirenz Glucuronide [periplasm] + H+ [periplasm] → Efavirenz Glucuronide [cytosol] + H+ [cytosol]. Glucuronate transport in via proton symport Efavirenz Glucuronide, periplasmatic, no gene assigned.
- Efavirenz [cytosol] → Efavirenz [periplasm]. beta-glucuronidase reaction product export Efavirenz, periplasmatic, no gene assigned.
- Efavirenz [extracellular space] ⇌ Efavirenz [periplasm]. Efavirenz diffusion extracellular to periplasm, no gene assigned.
- Eltrombopag Glucuronide (M2) [extracellular space] ⇌ Eltrombopag Glucuronide (M2) [periplasm]. Eltrombopag Glucuronide (M2) diffusion extracellular to periplasm, no gene assigned.
- Eltrombopag Glucuronide (M2) [periplasm] + H+ [periplasm] → Eltrombopag Glucuronide (M2) [cytosol] + H+ [cytosol]. Glucuronate transport in via proton symport Eltrombopag Glucuronide (M2), periplasmatic, no gene assigned.
- Eltrombopag M3 (Glucuronide Conjugate) [extracellular space] ⇌ Eltrombopag M3 (Glucuronide Conjugate) [periplasm]. Eltrombopag M3 (Glucuronide Conjugate) diffusion extracellular to periplasm, no gene assigned.
- Eltrombopag M3 (Glucuronide Conjugate) [periplasm] + H+ [periplasm] → Eltrombopag M3 (Glucuronide Conjugate) [cytosol] + H+ [cytosol]. Glucuronate transport in via proton symport Eltrombopag M3 (Glucuronide Conjugate), periplasmatic, no gene assigned.
- Eltrombopag M4 (Glucuronide Conjugate) [extracellular space] ⇌ Eltrombopag M4 (Glucuronide Conjugate) [periplasm]. Eltrombopag M4 (Glucuronide Conjugate) diffusion extracellular to periplasm, no gene assigned.
- Eltrombopag M4 (Glucuronide Conjugate) [periplasm] + H+ [periplasm] → Eltrombopag M4 (Glucuronide Conjugate) [cytosol] + H+ [cytosol]. Glucuronate transport in via proton symport Eltrombopag M4 (Glucuronide Conjugate), periplasmatic, no gene assigned.
- Eltrombopag [cytosol] → Eltrombopag [periplasm]. beta-glucuronidase reaction product export Eltrombopag, periplasmatic, no gene assigned.
- Eltrombopag [extracellular space] ⇌ Eltrombopag [periplasm]. Eltrombopag diffusion extracellular to periplasm, no gene assigned.
- 17beta-estradiol 3-glucosiduronic acid [extracellular space] ⇌ 17beta-estradiol 3-glucosiduronic acid [periplasm]. 17beta-estradiol 3-glucosiduronic acid diffusion extracellular to periplasm, no gene assigned.
- 17beta-estradiol 3-glucosiduronic acid [periplasm] + H+ [periplasm] → 17beta-estradiol 3-glucosiduronic acid [cytosol] + H+ [cytosol]. Glucuronate transport in via proton symport estradiol-17-glucuronide, periplasmatic, no gene assigned.
- Estradiol c [cytosol] → Estradiol c [periplasm]. beta-glucuronidase reaction product export estradiol, periplasmatic, no gene assigned.
- Estradiol c [extracellular space] ⇌ Estradiol c [periplasm]. estradiol diffusion extracellular to periplasm, no gene assigned.
- 16-Glucuronide-estriol [extracellular space] ⇌ 16-Glucuronide-estriol [periplasm]. 16-Glucuronide-estriol diffusion extracellular to periplasm, no gene assigned.
- 16-Glucuronide-estriol [periplasm] + H+ [periplasm] → 16-Glucuronide-estriol [cytosol] + H+ [cytosol]. Glucuronate transport in via proton symport estriol-16-glucuronide, periplasmatic, no gene assigned.
- Estriol c [cytosol] → Estriol c [periplasm]. beta-glucuronidase reaction product export estriol, periplasmatic, no gene assigned.
- Estriol c [extracellular space] ⇌ Estriol c [periplasm]. estriol diffusion extracellular to periplasm, no gene assigned.
- estrone 3-glucosiduronic acid [extracellular space] ⇌ estrone 3-glucosiduronic acid [periplasm]. estrone 3-glucosiduronic acid diffusion extracellular to periplasm, no gene assigned.
- estrone 3-glucosiduronic acid [periplasm] + H+ [periplasm] → estrone 3-glucosiduronic acid [cytosol] + H+ [cytosol]. Glucuronate transport in via proton symport Estrone-3-glucuronide, periplasmatic, no gene assigned.
- Estrone cytosol [extracellular space] ⇌ Estrone cytosol [periplasm]. estrone diffusion extracellular to periplasm, no gene assigned.
- Estrone cytosol [cytosol] → Estrone cytosol [periplasm]. beta-glucuronidase reaction product export estrone, periplasmatic, no gene assigned.
- Ethanolamine [extracellular space] ⇌ Ethanolamine [periplasm]. etha[c] diffusion extracellular to periplasm, no gene assigned.
- Ethanolamine [periplasm] + H+ [periplasm] → Ethanolamine [cytosol] + H+ [cytosol]. Ethanolamine transport in via proton symport, periplasmatic, no gene assigned.
- ethanesulfonate [extracellular space] ⇌ ethanesulfonate [periplasm]. ethanesulfonate diffusion extracellular to periplasm, no gene assigned.
- ATP [cytosol] + ethanesulfonate [periplasm] + H2O [cytosol] → ADP [cytosol] + ethanesulfonate [cytosol] + H+ [cytosol] + phosphate [cytosol]. ethanesulfonate transport via ABC system, periplasmatic, no gene assigned.
- Ethanol [extracellular space] ⇌ Ethanol [periplasm]. ethanol diffusion extracellular to periplasm, no gene assigned.
- Ethanol [periplasm] + H+ [periplasm] ⇌ Ethanol [cytosol] + H+ [cytosol]. ethanol reversible transport via proton symport, periplasmatic, no gene assigned.
- Ezetimibe Glucuronide [extracellular space] ⇌ Ezetimibe Glucuronide [periplasm]. Ezetimibe Glucuronide diffusion extracellular to periplasm, no gene assigned.
- Ezetimibe Glucuronide [periplasm] + H+ [periplasm] → Ezetimibe Glucuronide [cytosol] + H+ [cytosol]. Glucuronate transport in via proton symport Ezetimibe Glucuronide, periplasmatic, no gene assigned.
- Ezetimibe [cytosol] → Ezetimibe [periplasm]. beta-glucuronidase reaction product export Ezetimibe, periplasmatic, no gene assigned.
- Ezetimibe [extracellular space] ⇌ Ezetimibe [periplasm]. Ezetimibe diffusion extracellular to periplasm, no gene assigned.
- formaldehyde [extracellular space] ⇌ formaldehyde [periplasm]. formaldehyde diffusion extracellular to periplasm, no gene assigned.
- formaldehyde [periplasm] ⇌ formaldehyde [cytosol]. Free Diffusion, periplasmatic, no gene assigned.
- 5-Fluorocytosine [extracellular space] ⇌ 5-Fluorocytosine [periplasm]. 5-Fluorocytosine diffusion extracellular to periplasm, no gene assigned.
- 5-Fluorocytosine [periplasm] ⇌ 5-Fluorocytosine [cytosol]. 5-fluorocytosine transport via Faciliated Diffusion, periplasmatic, no gene assigned.
- Fe2+ [extracellular space] ⇌ Fe2+ [periplasm]. Fe2+ diffusion extracellular to periplasm, no gene assigned.
- ATP [cytosol] + Fe2+ [periplasm] + H2O [cytosol] → ADP [cytosol] + Fe2+ [cytosol] + H+ [cytosol] + phosphate [cytosol]. iron (II) transport via ABC system, periplasmatic, no gene assigned.
- Fe3+ [extracellular space] ⇌ Fe3+ [periplasm]. Fe3+ diffusion extracellular to periplasm, no gene assigned.
- ATP [cytosol] + Fe3+ [periplasm] + H2O [cytosol] → ADP [cytosol] + Fe3+ [cytosol] + H+ [cytosol] + phosphate [cytosol]. iron (III) transport via ABC system, periplasmatic (EC 3.6.3.30), no gene assigned.
- Fe3+ [periplasm] → Fe3+ [cytosol]. iron III transport, periplasmatic, no gene assigned.
- Ferrichrome [extracellular space] ⇌ Ferrichrome [periplasm]. Ferrichrome diffusion extracellular to periplasm, no gene assigned.
- ATP [cytosol] + Ferrichrome [periplasm] + H2O [cytosol] → ADP [cytosol] + Ferrichrome [cytosol] + H+ [cytosol] + phosphate [cytosol]. Ferrichrome transport via ABC module, periplasmatic (EC 3.6.3.34), no gene assigned.
- Folate [cytosol] → Folate [periplasm]. Folate secretion, periplasmatic, no gene assigned.
- Folate [extracellular space] ⇌ Folate [periplasm]. Folate diffusion extracellular to periplasm, no gene assigned.
- Formate [extracellular space] ⇌ Formate [periplasm]. Formate diffusion extracellular to periplasm, no gene assigned.
- Formate [periplasm] + H+ [periplasm] ⇌ Formate [cytosol] + H+ [cytosol]. formate transport in via proton symport, periplasmatic, no gene assigned.
- D-Fructuronate [extracellular space] ⇌ D-Fructuronate [periplasm]. D-Fructuronate diffusion extracellular to periplasm, no gene assigned.
- D-Fructuronate [periplasm] + H+ [periplasm] ⇌ D-Fructuronate [cytosol] + H+ [cytosol]. D-fructuronate transport via proton symport, reversible, periplasmatic, no gene assigned.
- D-Fructose [extracellular space] ⇌ D-Fructose [periplasm]. D-Fructose diffusion extracellular to periplasm, no gene assigned.
- D-Fructose [periplasm] + Phosphoenolpyruvate [cytosol] → D-Fructose 1-phosphate [cytosol] + Pyruvate [cytosol]. D-fructose transport via PEP:Pyr PTS, periplasmatic, no gene assigned.
- L-Fucose 1-phosphate [extracellular space] ⇌ L-Fucose 1-phosphate [periplasm]. L-Fucose 1-phosphate diffusion extracellular to periplasm, no gene assigned.
- L-Fucose 1-phosphate [periplasm] + 2 phosphate [cytosol] ⇌ L-Fucose 1-phosphate [cytosol] + 2 phosphate [periplasm]. Fucose 1-phosphate transport via phosphate antiport, periplasmatic, no gene assigned.
- Fumarate [extracellular space] ⇌ Fumarate [periplasm]. Fumarate diffusion extracellular to periplasm, no gene assigned.
- Fumarate [periplasm] + 2 H+ [periplasm] → Fumarate [cytosol] + 2 H+ [cytosol]. Fumarate transport via proton symport (2 H), periplasmatic, no gene assigned.
- Fumarate [cytosol] ⇌ Fumarate [periplasm]. Fumarate transport via diffusion, periplasmatic, no gene assigned.
- Fumarate [periplasm] + H+ [periplasm] → Fumarate [cytosol] + H+ [cytosol]. fumarate irreversible transport via symport, periplasmatic, no gene assigned.
- fluvstatin-glucuronide [extracellular space] ⇌ fluvstatin-glucuronide [periplasm]. fluvstatin-glucuronide diffusion extracellular to periplasm, no gene assigned.
- fluvstatin-glucuronide [periplasm] + H+ [periplasm] → fluvstatin-glucuronide [cytosol] + H+ [cytosol]. Glucuronate transport in via proton symport fluvstatin-glucuronide, periplasmatic, no gene assigned.
- des-isopropyl-dihydro-fluvastatin-tetranor-glucuronide [extracellular space] ⇌ des-isopropyl-dihydro-fluvastatin-tetranor-glucuronide [periplasm]. des-isopropyl-dihydro-fluvastatin-tetranor-glucuronide diffusion extracellular to periplasm, no gene assigned.
- des-isopropyl-dihydro-fluvastatin-tetranor-glucuronide [periplasm] + H+ [periplasm] → des-isopropyl-dihydro-fluvastatin-tetranor-glucuronide [cytosol] + H+ [cytosol]. Glucuronate transport in via proton symport des-isopropyl-dihydro-fluvastatin-tetranor-glucuronide, periplasmatic, no gene assigned.
- des-isopropyl-dihydro-fluvastatin-tetranor [cytosol] → des-isopropyl-dihydro-fluvastatin-tetranor [periplasm]. beta-glucuronidase reaction product export des-isopropyl-dihydro-fluvastatin-tetranor, periplasmatic, no gene assigned.
- des-isopropyl-dihydro-fluvastatin-tetranor [extracellular space] ⇌ des-isopropyl-dihydro-fluvastatin-tetranor [periplasm]. des-isopropyl-dihydro-fluvastatin-tetranor diffusion extracellular to periplasm, no gene assigned.
- fluvastatin [cytosol] → fluvastatin [periplasm]. beta-glucuronidase reaction product export fluvastatin, periplasmatic, no gene assigned.
- fluvastatin [extracellular space] ⇌ fluvastatin [periplasm]. fluvastatin diffusion extracellular to periplasm, no gene assigned.
- D-Glucose 6-phosphate [extracellular space] ⇌ D-Glucose 6-phosphate [periplasm]. D-Glucose 6-phosphate diffusion extracellular to periplasm, no gene assigned.
- D-Glucose 6-phosphate [periplasm] + 2 phosphate [cytosol] → D-Glucose 6-phosphate [cytosol] + 2 phosphate [periplasm]. Glucose-6-phosphate transport via phosphate antiport, periplasmatic, no gene assigned.
- D-Galactonate [extracellular space] ⇌ D-Galactonate [periplasm]. D-Galactonate diffusion extracellular to periplasm, no gene assigned.
- D-Galactonate [periplasm] + H+ [periplasm] ⇌ D-Galactonate [cytosol] + H+ [cytosol]. D-galactonate transport via proton symport, reversible, periplasmatic, no gene assigned.
- D-Galactarate [extracellular space] ⇌ D-Galactarate [periplasm]. D-Galactarate diffusion extracellular to periplasm, no gene assigned.
- D-Galactarate [periplasm] + H+ [periplasm] ⇌ D-Galactarate [cytosol] + H+ [cytosol]. galactarate transport in via proton symport, periplasmatic, no gene assigned.
- galactitol [extracellular space] ⇌ galactitol [periplasm]. galactitol diffusion extracellular to periplasm, no gene assigned.
- galactitol [periplasm] + Phosphoenolpyruvate [cytosol] → Galactitol 1-phosphate [cytosol] + Pyruvate [cytosol]. Galactitol transport via PEP:Pyr PTS, periplasmatic, no gene assigned.
- D-Galacturonate [cytosol] + H+ [cytosol] ⇌ D-Galacturonate [periplasm] + H+ [periplasm]. galacturonate transport in via proton symport, periplasmatic, no gene assigned.
- D-Galacturonate [extracellular space] ⇌ D-Galacturonate [periplasm]. D-Galacturonate diffusion extracellular to periplasm, no gene assigned.
- D-Galactose [extracellular space] ⇌ D-Galactose [periplasm]. D-Galactose diffusion extracellular to periplasm, no gene assigned.
- ATP [cytosol] + D-Galactose [periplasm] + H2O [cytosol] → ADP [cytosol] + D-Galactose [cytosol] + H+ [cytosol] + phosphate [cytosol]. D-galactose transport via ABC system, periplasmatic (EC 3.6.3.17), no gene assigned.
- D-Galactose [periplasm] ⇌ D-Galactose [cytosol]. Galactose Transport (Uniport), periplasmatic, no gene assigned.
- D-Galactose [periplasm] + 2 H+ [periplasm] → D-Galactose [cytosol] + 2 H+ [cytosol]. D-Galactose Transport via Proton Symport, periplasmatic, no gene assigned.
- D-Glucosamine [extracellular space] ⇌ D-Glucosamine [periplasm]. D-Glucosamine diffusion extracellular to periplasm, no gene assigned.
- D-Glucosamine [periplasm] + Phosphoenolpyruvate [cytosol] → D-Glucosamine 6-phosphate [cytosol] + Pyruvate [cytosol]. D-glucosamine transport via PEP:Pyr PTS, periplasmatic, no gene assigned.
- gamma-butyrobetaine [cytosol] → gamma-butyrobetaine [periplasm]. gamma-butyrobetaine transport, periplasmatic, no gene assigned.
- glycocholate [extracellular space] ⇌ glycocholate [periplasm]. Glycocholate diffusion extracellular to periplasm, no gene assigned.
- glucuronide-conjugate of 3-methoxy-acetaminophen [extracellular space] ⇌ glucuronide-conjugate of 3-methoxy-acetaminophen [periplasm]. glucuronide-conjugate of 3-methoxy-acetaminophen diffusion extracellular to periplasm, no gene assigned.
- glucuronide-conjugate of 3-methoxy-acetaminophen [periplasm] + H+ [periplasm] → glucuronide-conjugate of 3-methoxy-acetaminophen [cytosol] + H+ [cytosol]. Glucuronate transport in via proton symport glucuronide-conjugate of 3-methoxy-acetaminophen, periplasmatic, no gene assigned.
- D-gluconate [extracellular space] ⇌ D-gluconate [periplasm]. D-gluconate diffusion extracellular to periplasm, no gene assigned.
- D-gluconate [periplasm] + H+ [periplasm] ⇌ D-gluconate [cytosol] + H+ [cytosol]. D-gluconate transport via proton symport, reversible, periplasmatic, no gene assigned.
- D-glucarate(2-) [extracellular space] ⇌ D-glucarate(2-) [periplasm]. D-glucarate(2-) diffusion extracellular to periplasm, no gene assigned.
- D-glucarate(2-) [periplasm] + H+ [periplasm] ⇌ D-glucarate(2-) [cytosol] + H+ [cytosol]. glucarate transport in via proton symport, periplasmatic, no gene assigned.
- D-glucuronate [extracellular space] ⇌ D-glucuronate [periplasm]. D-glucuronate diffusion extracellular to periplasm, no gene assigned.
- D-glucuronate [periplasm] + H+ [periplasm] ⇌ D-glucuronate [cytosol] + H+ [cytosol]. glucuronate transport in via proton symport, periplasmatic, no gene assigned.
- D-glucose [extracellular space] ⇌ D-glucose [periplasm]. D-glucose diffusion extracellular to periplasm, no gene assigned.
- ATP [cytosol] + D-glucose [periplasm] + H2O [cytosol] → ADP [cytosol] + D-glucose [cytosol] + H+ [cytosol] + phosphate [cytosol]. D-glucose transport via ABC system, periplasmatic (EC 3.6.3.17), no gene assigned.
- D-glucose [periplasm] + Phosphoenolpyruvate [cytosol] → D-Glucose 6-phosphate [cytosol] + Pyruvate [cytosol]. D-glucose transport via PEP:Pyr PTS, periplasmatic, no gene assigned.
- D-glucose [periplasm] + H+ [periplasm] → D-glucose [cytosol] + H+ [cytosol]. D-glucose transport in via proton symport, periplasmatic, no gene assigned.
- L-glutamine [extracellular space] ⇌ L-glutamine [periplasm]. L-glutamine diffusion extracellular to periplasm, no gene assigned.
- ATP [cytosol] + L-glutamine [periplasm] + H2O [cytosol] → ADP [cytosol] + L-glutamine [cytosol] + H+ [cytosol] + phosphate [cytosol]. L-glutamine transport via ABC system, periplasmatic (EC 3.6.3.21), no gene assigned.
- L-glutamine [periplasm] + H+ [periplasm] ⇌ L-glutamine [cytosol] + H+ [cytosol]. L-glutamine reversible transport via proton symport, periplasmatic, no gene assigned.
- Galantamine Glucuronide [extracellular space] ⇌ Galantamine Glucuronide [periplasm]. Galantamine Glucuronide diffusion extracellular to periplasm, no gene assigned.
- Galantamine Glucuronide [periplasm] + H+ [periplasm] → Galantamine Glucuronide [cytosol] + H+ [cytosol]. Glucuronate transport in via proton symport Galantamine Glucuronide, periplasmatic, no gene assigned.
- Galantamine [cytosol] → Galantamine [periplasm]. beta-glucuronidase reaction product export Galantamine, periplasmatic, no gene assigned.
- Galantamine [extracellular space] ⇌ Galantamine [periplasm]. Galantamine diffusion extracellular to periplasm, no gene assigned.
- L-glutamate [extracellular space] ⇌ L-glutamate [periplasm]. L-glutamate diffusion extracellular to periplasm, no gene assigned.
- ATP [cytosol] + L-glutamate [periplasm] + H2O [cytosol] → ADP [cytosol] + L-glutamate [cytosol] + H+ [cytosol] + phosphate [cytosol]. L-glutamate transport via ABC system, periplasmatic (EC 3.6.3.21), no gene assigned.
- L-glutamate [periplasm] + H+ [periplasm] → L-glutamate [cytosol] + H+ [cytosol]. L-glutamate transport in via proton symport, periplasmatic, no gene assigned.
- L-glutamate [periplasm] + Sodium [periplasm] → L-glutamate [cytosol] + Sodium [cytosol]. Major Facilitator (Mfs) Tcdb:2.A.18.6.3, periplasmatic, no gene assigned.
- Glycyl-L-asparagine [extracellular space] ⇌ Glycyl-L-asparagine [periplasm]. Glycyl-L-asparagine diffusion extracellular to periplasm, no gene assigned.
- ATP [cytosol] + Glycyl-L-asparagine [periplasm] + H2O [cytosol] → ADP [cytosol] + Glycyl-L-asparagine [cytosol] + H+ [cytosol] + phosphate [cytosol]. Glycyl-L-asparagine transport via ABC system, periplasmatic, no gene assigned.
- Glycyl-L-aspartate [extracellular space] ⇌ Glycyl-L-aspartate [periplasm]. Glycyl-L-aspartate diffusion extracellular to periplasm, no gene assigned.